1382922.3 (emmamglass/Bacterial_Pathogens_GENRE_Database): Pantothenate and CoA biosynthesis
Organism: Helicobacter pylori oki128
10 reactions and 7 genes.
The model file names no subsystems; reactions are grouped by the subsystem or pathway that their identifiers have in BiGG, VMH, KEGG or MetaCyc, so a group may be only a fragment of its pathway.
Gene identifiers with a prefix, such as hpd:KHP_0323, appear to be sequence matches in KEGG and can belong to other species.

reaction | equation | compartment | EC | gene rule | PMID
2,3-Dihydroxy-3-Methylbutanoate:Nadp+ Oxidoreductase (Isomerizing) | ALCTT + NADPH + H+ <-> 2,3-Dihydroxy-isovalerate + NADP | cytosol | 1.1.1.86 | hpd:KHP_0323 | -
CoA:apo-[acyl-carrier-protein] pantetheinephosphotransferase | apo-ACP + CoA <-> Adenosine 3-5-bisphosphate + ACP | cytosol | 2.7.8.-, 2.7.8.7 | hpyd:HPOKI128_03865 | -
3-CH3-2-OXOBUTANOATE-OH-CH3-XFER-RXN | H2O + 3-Methyl-2-oxobutanoate + 5-10-Methylenetetrahydrofolate <-> 2-Dehydropantoate + Tetrahydrofolate | cytosol | 2.1.2.11 | hpyd:HPOKI128_02045 | -
ATP:pantothenate 4'-phosphotransferase | Pantetheine + ATP <-> Phosphopantetheine + ADP + H+ | cytosol | 2.7.1.33, 2.7.1.34 | hpyd:HPOKI128_04135 | -
Pantetheine-Phosphate Adenylyltransferase | Phosphopantetheine + ATP -> Dephospho-CoA + PPi | cytosol | 2.7.7.3 | hpo:HMPREF4655_20073 | -
Dephospho-Coa Kinase | ATP + Dephospho-CoA -> ADP + CoA + H+ | cytosol | 2.7.1.24 | hpyd:HPOKI128_04000 | -
ATP:pantothenate 4'-phosphotransferase | PAN + ATP <-> 4-phosphopantothenate + ADP + H+ | cytosol | 2.7.1.33 | hpyd:HPOKI128_04135 | -
(R)-4'-Phosphopantothenate:L-Cysteine Ligase | 4-phosphopantothenate + CTP + L-Cysteine -> PPi + CMP + 2 H+ + (R)-4'-Phosphopantothenoyl-L-cysteine | cytosol | 6.3.2.5 | hpyd:HPOKI128_04050 | -
ATP:pantothenate 4'-phosphotransferase | N-Pantothenoylcysteine + ATP <-> (R)-4'-Phosphopantothenoyl-L-cysteine + ADP + H+ | cytosol | 2.7.1.33 | hpyd:HPOKI128_04135 | -
N-[(R)-4'-Phosphopantothenoyl]-L-cysteine carboxy-lyase | (R)-4'-Phosphopantothenoyl-L-cysteine + H+ -> CO2 + Phosphopantetheine | cytosol | 4.1.1.36 | hpyd:HPOKI128_04050 | -